SRR9275321.asm1 (Gibbons-Lab/2021_microbiome_course_data): Transport (part 2 of 2)
Organism: an organism or community that the file does not name
170 reactions and 119 genes.
The model file names no subsystems; reactions are grouped by the subsystem or pathway that their identifiers have in BiGG, VMH, KEGG or MetaCyc, so a group may be only a fragment of its pathway.

86. Mannobiose transport via ABC transporter (MANBabc)
   ATP [cytosol] + H2O [cytosol] + Mannobiose (beta-1,4) [extracellular space] -> ADP [cytosol] + H+ [cytosol] + Mannobiose (beta-1,4) [cytosol] + Phosphate [cytosol]
   Genes: k141_34_242

87. Mannotriose transport via ABC transporter (MANTRabc)
   ATP [cytosol] + H2O [cytosol] + Mannotriose (beta-1,4) [extracellular space] -> ADP [cytosol] + H+ [cytosol] + Mannotriose (beta-1,4) [cytosol] + Phosphate [cytosol]
   Genes: k141_34_242

88. D-mannose transport via PEP:Pyr PTS (MANpts)
   D-Mannose [extracellular space] + Phosphoenolpyruvate [cytosol] -> D-Mannose 6-phosphate [cytosol] + Pyruvate [cytosol]
   Genes: k141_8_16 or (k141_33_304 and k141_8_16)

89. Melibiose transport via ABC system (import) (MELIBabc)
   ATP [cytosol] + H2O [cytosol] + Melibiose [extracellular space] -> ADP [cytosol] + H+ [cytosol] + Melibiose [cytosol] + Phosphate [cytosol]
   Genes: k141_35_15 and k141_35_16

90. D-methionine transport via ABC system (METDabc)
   ATP [cytosol] + H2O [cytosol] + D-Methionine [extracellular space] -> ADP [cytosol] + H+ [cytosol] + D-Methionine [cytosol] + Phosphate [cytosol]
   Genes: (k141_33_175 and k141_33_201 and k141_33_202) or (k141_34_109 and k141_34_110 and k141_34_111)

91. L-Methionine S-oxide transport via ABC system (METSOX1abc)
   ATP [cytosol] + H2O [cytosol] + L-Methionine Sulfoxide [extracellular space] -> ADP [cytosol] + H+ [cytosol] + L-Methionine Sulfoxide [cytosol] + Phosphate [cytosol]
   Genes: k141_34_109 and k141_34_111

92. L-Methionine R-oxide transport via ABC system (METSOX2abc)
   ATP [cytosol] + H2O [cytosol] + L-methionine-R-sulfoxide [extracellular space] -> ADP [cytosol] + H+ [cytosol] + L-methionine-R-sulfoxide [cytosol] + Phosphate [cytosol]
   Genes: k141_34_109 and k141_34_111

93. L methionine R oxide transport via ABC system (METSRabc)
   ATP [cytosol] + H2O [cytosol] + L methionine R oxide [extracellular space] -> ADP [cytosol] + H+ [cytosol] + L methionine R oxide [cytosol] + Phosphate [cytosol]
   Genes: (k141_33_175 and k141_33_201 and k141_33_202) or (k141_34_109 and k141_34_110 and k141_34_111)

94. L methionine S oxide transport via ABC system (METSabc)
   ATP [cytosol] + H2O [cytosol] + L Methionine S oxide [extracellular space] -> ADP [cytosol] + H+ [cytosol] + L Methionine S oxide [cytosol] + Phosphate [cytosol]
   Genes: (k141_33_175 and k141_33_201 and k141_33_202) or (k141_34_109 and k141_34_110 and k141_34_111)

95. L-methionine transport via ABC system (METabc)
   ATP [cytosol] + H2O [cytosol] + L-Methionine [extracellular space] -> ADP [cytosol] + H+ [cytosol] + L-Methionine [cytosol] + Phosphate [cytosol]
   Genes: k141_33_201 or k141_33_98 or k141_33_99 or k141_34_111 or k141_37_109 or (k141_34_109 and k141_34_111) or (k141_33_175 and k141_33_201 and k141_33_202) or (k141_34_109 and k141_34_110 and k141_34_111)

96. D-Mannitol 1-phosphate transport (transport mechanism unknown - evidence from biolog data) (MNL1P_Et)
   D-Mannitol 1-phosphate [extracellular space] <-> D-Mannitol 1-phosphate [cytosol]

97. Mannitol transport via PEP:Pyr PTS (MNLpts)
   D-Mannitol [extracellular space] + Phosphoenolpyruvate [cytosol] -> D-Mannitol 1-phosphate [cytosol] + Pyruvate [cytosol]
   Genes: k141_8_16

98. Methanesulfonate transport via ABC system (MSO3abc)
   ATP [cytosol] + H2O [cytosol] + Methanesulfonate [extracellular space] -> ADP [cytosol] + H+ [cytosol] + Methanesulfonate [cytosol] + Phosphate [cytosol]
   Genes: k141_36_43

99. Sodium proton antiporter (H:NA is 2) (NAt3_2)
   2 H+ [extracellular space] + Sodium [cytosol] -> 2 H+ [cytosol] + Sodium [extracellular space]
   Genes: k141_38_130

100. OXAt_1
   Oxalate [extracellular space] <-> Oxalate [cytosol]

101. L phenylalanine reversible transport via proton symport (PHEt2r)
   H+ [extracellular space] + L-Phenylalanine [extracellular space] -> H+ [cytosol] + L-Phenylalanine [cytosol]
   Genes: k141_38_103 or (k141_36_127 and k141_38_96)

102. Phosphate transport via ABC system (PIabc), EC 3.6.3.27
   ATP [cytosol] + H2O [cytosol] + Phosphate [extracellular space] -> ADP [cytosol] + H+ [cytosol] + 2 Phosphate [cytosol]
   Genes: k141_36_109 or k141_36_110 or k141_36_111 or (k141_36_109 and k141_36_111) or (k141_36_110 and k141_36_111) or (k141_36_108 and k141_36_110 and k141_36_111) or (k141_36_109 and k141_36_110 and k141_36_111) or (k141_36_108 and k141_36_109 and k141_36_110 and k141_36_111)

103. Propanoyl phosphate transport (transport mechanism unknown - evidence from biolog data) (PPAP_Et)
   Propanoyl phosphate [extracellular space] <-> Propanoyl phosphate [cytosol]

104. Diphosphate transport in via ABC system (PPIabc)
   ATP [cytosol] + H2O [cytosol] + Diphosphate [extracellular space] -> ADP [cytosol] + H+ [cytosol] + Phosphate [cytosol] + Diphosphate [cytosol]
   Genes: k141_36_111

105. Tripeptide Opp3 transport (PROHISGLUtr)
   ATP [cytosol] + H2O [cytosol] + Proline-histidine-glutamine tripeptide [extracellular space] -> ADP [cytosol] + H+ [cytosol] + Phosphate [cytosol] + Proline-histidine-glutamine tripeptide [cytosol]
   Genes: k141_33_190 and k141_34_239 and k141_34_241

106. L-proline transport via ABC system (PROabc)
   ATP [cytosol] + H2O [cytosol] + L-Proline [extracellular space] -> ADP [cytosol] + H+ [cytosol] + Phosphate [cytosol] + L-Proline [cytosol]
   Genes: k141_33_201 or k141_33_98 or k141_33_99 or k141_34_111 or k141_34_53 or k141_37_109 or (k141_34_110 and k141_34_111)

107. Putrescine transport via ABC system (PTRCabc), EC 3.6.3.31
   ATP [cytosol] + H2O [cytosol] + Putrescine [extracellular space] -> ADP [cytosol] + H+ [cytosol] + Phosphate [cytosol] + Putrescine [cytosol]
   Genes: k141_33_209 or k141_33_69 or k141_36_19 or k141_9_3 or (k141_26_2 and k141_33_253)

108. Agmatine/putrescine antiporter (periplasm) (AGMPTRCtpp)
   Agmatine [periplasm] + Putrescine [cytosol] <-> Agmatine [cytosol] + Putrescine [periplasm]
   Genes: k141_38_96

109. Riboflavin transport in via proton symport (RIBFLVt2)
   H+ [extracellular space] + Riboflavin C17H20N4O6 [extracellular space] -> H+ [cytosol] + Riboflavin C17H20N4O6 [cytosol]
   Genes: k141_33_69 and k141_34_75

110. L-Rhamnose transport (transport mechanism unknown - evidence from biolog data) (RMN_Et)
   L-Rhamnose [extracellular space] <-> L-Rhamnose [cytosol]

111. L-rhamnose transport (ATP-dependent) (RMNabc)
   ATP [cytosol] + H2O [cytosol] + L-Rhamnose [extracellular space] -> ADP [cytosol] + H+ [cytosol] + Phosphate [cytosol] + L-Rhamnose [cytosol]
   Genes: k141_34_239 and k141_34_240 and k141_34_272 and k141_34_275

112. Tripeptide transport (SERGLUGLNtr)
   ATP [cytosol] + H2O [cytosol] + Serine-glutamine-glycine tripeptide [extracellular space] -> ADP [cytosol] + H+ [cytosol] + Phosphate [cytosol] + Serine-glutamine-glycine tripeptide [cytosol]
   Genes: k141_33_190 and k141_34_239 and k141_34_241

113. L-serine transport via ABC system (periplasm) (SERabcpp)
   ATP [cytosol] + H2O [cytosol] + L-Serine [periplasm] -> ADP [cytosol] + H+ [cytosol] + Phosphate [cytosol] + L-Serine [cytosol]
   Genes: k141_33_233 and k141_38_78 and k141_38_79 and k141_38_80 and k141_38_81

114. L serine reversible transport via proton symport (SERt2r)
   H+ [extracellular space] + L-Serine [extracellular space] -> H+ [cytosol] + L-Serine [cytosol]
   Genes: k141_38_103 or k141_38_96

115. SKMt2
   H+ [extracellular space] + Shikimate [extracellular space] -> H+ [cytosol] + Shikimate [cytosol]
   Genes: k141_38_92

116. Siderophore Mediated Iron Acquisition: Staphyloferrin A transport via ABC (SMIA1abc)
   ATP [cytosol] + H2O [cytosol] + Iron bound extracellular staphyloferrin B [extracellular space] -> ADP [cytosol] + Fe2+ [cytosol] + H+ [cytosol] + Phosphate [cytosol] + Staphyloferrin B [cytosol]
   Genes: k141_34_222

117. STFRNBt
   Staphyloferrin B [cytosol] -> Staphyloferrin B [extracellular space]

118. Siderophore Mediated Iron Acquisition: Staphyloferrin B transport via ABC (SMIA2abc)
   ATP [cytosol] + H2O [cytosol] + Iron bound extracellular staphyloferrin A [extracellular space] -> ADP [cytosol] + Fe2+ [cytosol] + H+ [cytosol] + Phosphate [cytosol] + Staphyloferrin A [cytosol]
   Genes: k141_34_222

119. Siderophore Mediated Iron Acquisition: Staphyloferrin A export (SMIA1Eabc)
   ATP [cytosol] + H2O [cytosol] + Staphyloferrin A [cytosol] -> ADP [cytosol] + H+ [cytosol] + Phosphate [cytosol] + Staphyloferrin A [extracellular space]
   Genes: k141_34_222

120. Spermidine transport via ABC system (SPMDabc), EC 3.6.3.31
   ATP [cytosol] + H2O [cytosol] + Spermidine [extracellular space] -> ADP [cytosol] + H+ [cytosol] + Phosphate [cytosol] + Spermidine [cytosol]
   Genes: k141_33_209 or k141_33_69 or k141_9_3 or (k141_26_2 and k141_33_253)

121. Sucrose ABC transporter (periplasm) (SUCRabcpp_syn)
   ATP [cytosol] + H2O [cytosol] + Sucrose [periplasm] -> ADP [cytosol] + H+ [cytosol] + Phosphate [cytosol] + Sucrose [cytosol]
   Genes: k141_35_15 and k141_8_4 and k141_9_28

122. Sucrose transport via PEP:Pyr PTS (SUCpts)
   Phosphoenolpyruvate [cytosol] + Sucrose [extracellular space] -> Pyruvate [cytosol] + Sucrose 6-phosphate [cytosol]
   Genes: k141_33_304 or k141_8_16 or (k141_33_304 and k141_8_16)

123. Sulfate transport via ABC system (SULabc), EC 3.6.3.25
   ATP [cytosol] + H2O [cytosol] + Sulfate [extracellular space] -> ADP [cytosol] + H+ [cytosol] + Phosphate [cytosol] + Sulfate [cytosol]
   Genes: k141_34_244 or k141_34_304 or k141_36_19

124. Sulfur diffusion (St)
   Sulfur [extracellular space] <-> Sulfur [cytosol]
   Genes: none (spontaneous)

125. Tartrate/succinate antiporter (TARTRt7)
   Succinate [cytosol] + L-tartrate [extracellular space] <-> Succinate [extracellular space] + L-tartrate [cytosol]

126. Taurine transport via ABC system (TAURabc), EC 3.6.3.36
   ATP [cytosol] + H2O [cytosol] + Taurine [extracellular space] -> ADP [cytosol] + H+ [cytosol] + Phosphate [cytosol] + Taurine [cytosol]
   Genes: k141_33_31 or k141_36_43 or k141_37_23

127. Thiamine transport via ABC system (THMabc)
   ATP [cytosol] + H2O [cytosol] + Thiamin [extracellular space] -> ADP [cytosol] + H+ [cytosol] + Phosphate [cytosol] + Thiamin [cytosol]
   Genes: k141_34_62 and k141_34_93

128. L threonine reversible transport via proton symport (THRt2r)
   H+ [extracellular space] + L-Threonine [extracellular space] -> H+ [cytosol] + L-Threonine [cytosol]
   Genes: k141_38_103

129. Trehalose  transport via ABC system (TREabc)
   ATP [cytosol] + H2O [cytosol] + Trehalose [extracellular space] -> ADP [cytosol] + H+ [cytosol] + Phosphate [cytosol] + Trehalose [cytosol]
   Genes: k141_35_16 or (k141_9_28 and k141_9_49)

130. Trehalose transport via PEP:Pyr PTS (TREpts), EC 2.7.1.69
   Phosphoenolpyruvate [cytosol] + Trehalose [extracellular space] -> Pyruvate [cytosol] + Alpha,alpha'-Trehalose 6-phosphate [cytosol]
   Genes: k141_8_16

131. L tryptophan reversible transport via proton symport (TRPt2r)
   H+ [extracellular space] + L-Tryptophan [extracellular space] -> H+ [cytosol] + L-Tryptophan [cytosol]
   Genes: k141_38_103 or k141_38_96

132. Thiosulfate transport via ABC system (TSULabc), EC 3.6.3.25
   ATP [cytosol] + H2O [cytosol] + Thiosulfate [extracellular space] -> ADP [cytosol] + H+ [cytosol] + Phosphate [cytosol] + Thiosulfate [cytosol]
   Genes: k141_34_244

133. L tyrosine reversible transport via proton symport (TYRt2r)
   H+ [extracellular space] + L-Tyrosine [extracellular space] -> H+ [cytosol] + L-Tyrosine [cytosol]
   Genes: k141_38_103 or k141_38_96

134. Urate permease (URATEt_1)
   H+ [extracellular space] + Urate [extracellular space] -> H+ [cytosol] + Urate [cytosol]
   Genes: k141_37_192

135. Uracil transport in via proton symport (URAt2)
   H+ [extracellular space] + Uracil [extracellular space] -> H+ [cytosol] + Uracil [cytosol]
   Genes: k141_26_16 or k141_33_35

136. L-valine transport via ABC system (VALabc)
   ATP [cytosol] + H2O [cytosol] + L-Valine [extracellular space] -> ADP [cytosol] + H+ [cytosol] + Phosphate [cytosol] + L-Valine [cytosol]
   Genes: k141_33_201 or k141_33_98 or k141_33_99 or k141_37_109 or (k141_33_229 and k141_33_230 and k141_33_231 and k141_33_232 and k141_33_233)

137. L valine reversible transport via proton symport (VALt2r)
   H+ [extracellular space] + L-Valine [extracellular space] -> H+ [cytosol] + L-Valine [cytosol]
   Genes: k141_33_184 or (k141_33_16 and k141_33_17)

138. Xanthine transport in via proton symport (XANt2)
   H+ [extracellular space] + Xanthine [extracellular space] -> H+ [cytosol] + Xanthine [cytosol]
   Genes: k141_37_192

139. Xylotriose ABC transport (XYL3abc)
   ATP [cytosol] + H2O [cytosol] + Xylotriose [extracellular space] -> ADP [cytosol] + H+ [cytosol] + Phosphate [cytosol] + Xylotriose [cytosol]
   Genes: k141_37_187

140. Oligo-xylan ABC transport (XYLANabc)
   ATP [cytosol] + H2O [cytosol] + Xylan (4 backbone units, 1 glcur side chain) [extracellular space] -> ADP [cytosol] + H+ [cytosol] + Phosphate [cytosol] + Xylan (4 backbone units, 1 glcur side chain) [cytosol]
   Genes: k141_37_187 or (k141_34_239 and k141_34_240 and k141_34_272)

141. Xylobiose ABC transport (XYLBabc)
   ATP [cytosol] + H2O [cytosol] + Xylobiose [extracellular space] -> ADP [cytosol] + H+ [cytosol] + Phosphate [cytosol] + Xylobiose [cytosol]
   Genes: k141_37_187

142. D-xylose transport via ABC system (XYLabc)
   ATP [cytosol] + H2O [cytosol] + D-Xylose [extracellular space] -> ADP [cytosol] + H+ [cytosol] + Phosphate [cytosol] + D-Xylose [cytosol]
   Genes: k141_37_187 or (k141_33_86 and k141_38_78) or (k141_34_239 and k141_34_240 and k141_34_272)

143. D-xylose transport in via proton symport (XYLt2)
   H+ [extracellular space] + D-Xylose [extracellular space] -> H+ [cytosol] + D-Xylose [cytosol]
   Genes: k141_35_41 or k141_9_3

144. Facilitated diffusion (r0963)
   Folate [extracellular space] -> Folate [cytosol]
   Genes: k141_33_69 and k141_34_75

145. Acetoin transport via ABC system (ACTNabc)
   R Acetoin [extracellular space] + ATP [cytosol] + H2O [cytosol] -> R Acetoin [cytosol] + ADP [cytosol] + H+ [cytosol] + Phosphate [cytosol]
   Genes: k141_33_66 or (k141_33_165 and k141_33_167 and k141_34_25)

146. Acetoin efflux  via ABC system (ACTNabc1)
   R Acetoin [cytosol] + ATP [cytosol] + H2O [cytosol] -> R Acetoin [extracellular space] + ADP [cytosol] + H+ [cytosol] + Phosphate [cytosol]
   Genes: k141_33_165 and k141_33_167 and k141_34_25

147. Cadminum transport out via antiport (CD2t4)
   Cadmium [cytosol] + H+ [extracellular space] + Potassium [extracellular space] -> Cadmium [extracellular space] + H+ [cytosol] + Potassium [cytosol]
   Genes: k141_34_296

148. Potassium transport via uniport (facilitated diffusion) (Kt1)
   Potassium [extracellular space] <-> Potassium [cytosol]
   Genes: k141_34_31

149. Ammonium transport out via K+ antiport (NH4t4)
   Potassium [cytosol] + Ammonium [extracellular space] -> Potassium [extracellular space] + Ammonium [cytosol]
   Genes: k141_38_131

150. Potassium ABC transporter (Kabc), EC 3.6.3.10, 3.6.3.12
   ATP [cytosol] + H2O [cytosol] + Potassium [extracellular space] -> ADP [cytosol] + H+ [cytosol] + Potassium [cytosol] + Phosphate [cytosol]
   Genes: k141_38_64

151. Zinc transport out via antiport (ZN2t4)
   H+ [extracellular space] + Potassium [extracellular space] + Zinc [cytosol] -> H+ [cytosol] + Potassium [cytosol] + Zinc [extracellular space]
   Genes: k141_34_296

152. Zinc transport via ABC system (ZNabc), EC 3.6.3.5
   ATP [cytosol] + H2O [cytosol] + Zinc [extracellular space] -> ADP [cytosol] + H+ [cytosol] + Phosphate [cytosol] + Zinc [cytosol]
   Genes: k141_34_304 or k141_37_127 or k141_37_268 or k141_37_269 or k141_38_64 or (k141_37_266 and k141_37_268) or (k141_33_191 and k141_33_193 and k141_33_194)

153. Choline transport via ABC system (CHLabc)
   ATP [cytosol] + Choline [extracellular space] + H2O [cytosol] -> ADP [cytosol] + Choline [cytosol] + H+ [cytosol] + Phosphate [cytosol]
   Genes: k141_34_222 or k141_34_53 or (k141_22_121 and k141_34_25)

154. T00114b (CHLabc_rev)
   ATP [cytosol] + Choline [cytosol] + H2O [cytosol] -> ADP [cytosol] + Choline [extracellular space] + H+ [cytosol] + Phosphate [cytosol]
   Genes: k141_34_53

155. Cobalt (Co+2) transport via diffusion (extracellular to cytoplasm) (COBALTt5)
   Co2+ [cytosol] <-> Co2+ [extracellular space]
   Genes: k141_37_8

156. Cobalt transport via ABC system (COabc)
   ATP [cytosol] + Co2+ [extracellular space] + H2O [cytosol] -> ADP [cytosol] + Co2+ [cytosol] + H+ [cytosol] + Phosphate [cytosol]
   Genes: k141_33_69 or k141_34_75 or k141_37_142 or (k141_33_191 and k141_33_193 and k141_33_194)

157. Copper transport via ABC system (Cuabc), EC 3.6.3.4
   ATP [cytosol] + Copper [extracellular space] + H2O [cytosol] -> ADP [cytosol] + Copper [cytosol] + H+ [cytosol] + Phosphate [cytosol]
   Genes: k141_25_66

158. Copper export via ATPase (Cut1), EC 3.6.3.4
   ATP [cytosol] + Copper [cytosol] + H2O [cytosol] -> ADP [cytosol] + Copper [extracellular space] + H+ [cytosol] + Phosphate [cytosol]
   Genes: k141_25_66

159. Magnesium transport via ABC system (MG2abc), EC 3.6.3.2
   ATP [cytosol] + H2O [cytosol] + Magnesium [extracellular space] -> ADP [cytosol] + H+ [cytosol] + Magnesium [cytosol] + Phosphate [cytosol]
   Genes: k141_37_8

160. Magnesium transport in/out via permease (no H+) (MGt5)
   Magnesium [cytosol] <-> Magnesium [extracellular space]
   Genes: k141_37_8

161. Manganese transport via ABC system (MNabc), EC 3.6.3.35
   ATP [cytosol] + H2O [cytosol] + Manganese [extracellular space] -> ADP [cytosol] + H+ [cytosol] + Manganese [cytosol] + Phosphate [cytosol]
   Genes: k141_34_304 or k141_37_36 or (k141_37_266 and k141_37_268) or (k141_37_268 and k141_37_269)

162. T0034b (MNabc_rev), EC 3.6.3.35
   ATP [cytosol] + H2O [cytosol] + Manganese [cytosol] -> ADP [cytosol] + H+ [cytosol] + Manganese [extracellular space] + Phosphate [cytosol]
   Genes: k141_37_269

163. Manganese transport in via proton symport (MNt2)
   H+ [extracellular space] + Manganese [extracellular space] -> H+ [cytosol] + Manganese [cytosol]
   Genes: k141_22_7

164. Mn2t
   2 H+ [extracellular space] + Manganese [cytosol] -> 2 H+ [cytosol] + Manganese [extracellular space]
   Genes: k141_22_7

165. Molybdate transport via ABC system (MOBDabc), EC 3.6.3.29
   ATP [cytosol] + H2O [cytosol] + Molybdate [extracellular space] -> ADP [cytosol] + H+ [cytosol] + Molybdate [cytosol] + Phosphate [cytosol]
   Genes: k141_33_253 and k141_36_66

166. T06232b (MOBDabc_rev), EC 3.6.3.29
   ATP [cytosol] + H2O [cytosol] + Molybdate [cytosol] -> ADP [cytosol] + H+ [cytosol] + Molybdate [extracellular space] + Phosphate [cytosol]
   Genes: k141_33_253 and k141_36_66

167. Nickel transport via ABC system (NIabc), EC 3.6.3.24
   ATP [cytosol] + H2O [cytosol] + Nickel [extracellular space] -> ADP [cytosol] + H+ [cytosol] + Nickel [cytosol] + Phosphate [cytosol]
   Genes: k141_34_110 or k141_34_274 or (k141_33_190 and k141_34_240 and k141_34_274) or (k141_33_191 and k141_33_193 and k141_33_194)

168. Nickel transport in/out via permease(noH+) (NIt5)
   Nickel [cytosol] <-> Nickel [extracellular space]

169. D-ribose transport via ABC system (RIBabc), EC 3.6.3.17
   ATP [cytosol] + H2O [cytosol] + D-Ribose [extracellular space] -> ADP [cytosol] + H+ [cytosol] + Phosphate [cytosol] + D-Ribose [cytosol]
   Genes: (k141_33_84 and k141_33_86) or (k141_33_85 and k141_33_86) or (k141_9_28 and k141_9_49) or (k141_9_35 and k141_9_4) or (k141_33_84 and k141_33_86 and k141_33_87) or (k141_33_85 and k141_33_86 and k141_33_87) or (k141_8_3 and k141_8_4 and k141_9_28)

170. D ribose transport out via ABC system (RIBabc1)
   ATP [cytosol] + H2O [cytosol] + D-Ribose [cytosol] -> ADP [cytosol] + H+ [cytosol] + Phosphate [cytosol] + D-Ribose [extracellular space]
   Genes: k141_33_84 and k141_33_86 and k141_33_87